A KEGG organism pathway
Organism: Alloalcanivorax xenomutans (Prokaryotes > Bacteria > other Gammaproteobacteria > Alloalcanivorax) (part 3 of 3)
The steps and any description are KEGG's general ones. This genome's genes are matched to them by orthology.

Further reactions
  N-Acetyl-L-glutamate 5-semialdehyde <=> N-Acetyl-L-glutamate 5-phosphate. N-Acetyl-L-glutamate 5-semialdehyde + Orthophosphate + NADP+ <=> N-Acetyl-L-glutamate 5-phosphate + NADPH + H+ (R03443, EC 1.2.1.38). Catalysed by N-acetyl-gamma-glutamyl-phosphate reductase: P40_14465.
  S-Adenosylmethioninamine + Putrescine <=> Spermidine. S-Adenosylmethioninamine + Putrescine <=> 5'-Methylthioadenosine + Spermidine (R01920, EC 2.5.1.16). Catalysed by spermidine synthase: P40_20300.
  L-Ornithine <=> L-Proline. L-Ornithine <=> L-Proline + Ammonia (R00671, EC 4.3.1.12). Catalysed by ornithine cyclodeaminase: P40_19150.
  sn-Glycerol 3-phosphate <=> Glycerone phosphate. sn-Glycerol 3-phosphate + NAD+ <=> Glycerone phosphate + NADH + H+ (R00842, EC 1.1.1.94). Catalysed by glycerol-3-phosphate dehydrogenase (NAD(P)+): P40_12900.
  sn-Glycerol 3-phosphate <=> Glycerone phosphate. sn-Glycerol 3-phosphate + NADP+ <=> Glycerone phosphate + NADPH + H+ (R00844, EC 1.1.1.94). Catalysed by glycerol-3-phosphate dehydrogenase (NAD(P)+): P40_12900.
  sn-Glycerol 3-phosphate <=> Glycerone phosphate. sn-Glycerol 3-phosphate + FAD <=> Glycerone phosphate + FADH2 (R00848, EC 1.1.5.3). Catalysed by glycerol-3-phosphate dehydrogenase: P40_11225.
  sn-Glycerol 3-phosphate <=> 1-Acyl-sn-glycerol 3-phosphate. sn-Glycerol 3-phosphate + Acyl-CoA <=> 1-Acyl-sn-glycerol 3-phosphate + CoA (R00851, EC 2.3.1.15). Catalysed by glycerol-3-phosphate O-acyltransferase: P40_09105.
  sn-Glycerol 3-phosphate <=> 1-Acyl-sn-glycerol 3-phosphate. Acyl phosphate + sn-Glycerol 3-phosphate <=> 1-Acyl-sn-glycerol 3-phosphate + Orthophosphate (R12241, EC 2.3.1.275). Catalysed by acyl phosphate:glycerol-3-phosphate acyltransferase: P40_04605.
  D-Ribulose 5-phosphate <=> D-Xylulose 5-phosphate (R01529, EC 5.1.3.1). Catalysed by ribulose-phosphate 3-epimerase: P40_04695.
  2-Polyprenyl-6-methoxyphenol <=> 2-Polyprenyl-6-methoxy-1,4-benzoquinone. 2-Polyprenyl-6-methoxyphenol + Oxygen <=> 2-Polyprenyl-6-methoxy-1,4-benzoquinone + H2O (R08773, EC 1.14.13.-). Catalysed by 2-octaprenyl-6-methoxyphenol hydroxylase: P40_01365.
  2-Polyprenyl-6-methoxy-1,4-benzoquinone <=> 2-Polyprenyl-3-methyl-6-methoxy-1,4-benzoquinone. 2-Polyprenyl-6-methoxy-1,4-benzoquinone + S-Adenosyl-L-methionine <=> 2-Polyprenyl-3-methyl-6-methoxy-1,4-benzoquinone + S-Adenosyl-L-homocysteine (R08774). Catalysed by demethylmenaquinone methyltransferase / 2-methoxy-6-polyprenyl-1,4-benzoquinol methylase: P40_02955.
  2-Polyprenyl-3-methyl-6-methoxy-1,4-benzoquinone <=> 2-Polyprenyl-3-methyl-5-hydroxy-6-methoxy-1,4-benzoquinone. 2-Polyprenyl-3-methyl-6-methoxy-1,4-benzoquinone + Reduced acceptor + Oxygen <=> 2-Polyprenyl-3-methyl-5-hydroxy-6-methoxy-1,4-benzoquinone + Acceptor + H2O (R08775, EC 1.14.13.-). Catalysed by 3-demethoxyubiquinol 3-hydroxylase: P40_04795.
  D-Fructose 6-phosphate <=> D-Fructose 1,6-bisphosphate. ATP + D-Fructose 6-phosphate <=> ADP + D-Fructose 1,6-bisphosphate (R00756, EC 2.7.1.11). Catalysed by ATP-dependent phosphofructokinase / diphosphate-dependent phosphofructokinase: P40_04990.
  D-Fructose 1,6-bisphosphate <=> Glycerone phosphate + D-Glyceraldehyde 3-phosphate (R01068, EC 4.1.2.13). Catalysed by fructose-bisphosphate aldolase, class II: P40_01290.
  D-Glyceraldehyde 3-phosphate <=> Glycerone phosphate (R01015, EC 5.3.1.1). Catalysed by triosephosphate isomerase (TIM): P40_18695.
  D-Glyceraldehyde 3-phosphate <=> 3-Phospho-D-glyceroyl phosphate. D-Glyceraldehyde 3-phosphate + Orthophosphate + NAD+ <=> 3-Phospho-D-glyceroyl phosphate + NADH + H+ (R01061, EC 1.2.1.12). Catalysed by glyceraldehyde 3-phosphate dehydrogenase (phosphorylating): P40_01280, P40_08765.
  D-Glyceraldehyde 3-phosphate + D-Fructose 6-phosphate <=> D-Erythrose 4-phosphate + D-Xylulose 5-phosphate. D-Fructose 6-phosphate + D-Glyceraldehyde 3-phosphate <=> D-Erythrose 4-phosphate + D-Xylulose 5-phosphate (R01067, EC 2.2.1.1). Catalysed by transketolase: P40_01275.
  D-Glyceraldehyde 3-phosphate + Sedoheptulose 7-phosphate <=> D-Xylulose 5-phosphate + D-Ribose 5-phosphate. Sedoheptulose 7-phosphate + D-Glyceraldehyde 3-phosphate <=> D-Ribose 5-phosphate + D-Xylulose 5-phosphate (R01641, EC 2.2.1.1). Catalysed by transketolase: P40_01275.
  D-Ribose 5-phosphate <=> 5-Phospho-alpha-D-ribose 1-diphosphate. ATP + D-Ribose 5-phosphate <=> AMP + 5-Phospho-alpha-D-ribose 1-diphosphate (R01049, EC 2.7.6.1). Catalysed by ribose-phosphate pyrophosphokinase: P40_17080.
  D-Ribose 5-phosphate <=> D-Ribulose 5-phosphate (R01056, EC 5.3.1.6). Catalysed by ribose 5-phosphate isomerase A: P40_01320.
  D-Glyceraldehyde 3-phosphate + Sedoheptulose 7-phosphate <=> D-Erythrose 4-phosphate + D-Fructose 6-phosphate. Sedoheptulose 7-phosphate + D-Glyceraldehyde 3-phosphate <=> D-Erythrose 4-phosphate + D-Fructose 6-phosphate (R08575, EC 2.2.1.2). Catalysed by transaldolase: P40_11960.
  D-Fructose 6-phosphate <=> D-Fructose 1,6-bisphosphate. Diphosphate + D-Fructose 6-phosphate <=> Orthophosphate + D-Fructose 1,6-bisphosphate (R00764, EC 2.7.1.90). Catalysed by ATP-dependent phosphofructokinase / diphosphate-dependent phosphofructokinase: P40_04990.
  2-Oxoadipate <=> Glutaryl-CoA. 2-Oxoadipate + CoA + NAD+ <=> Glutaryl-CoA + CO2 + NADH + H+ (R01933, EC 1.2.1.-). Catalysed by dihydrolipoyl dehydrogenase: P40_12960; 2-oxoglutarate dehydrogenase E2 component (dihydrolipoamide succinyltransferase): P40_12965.
  Glutaryl-CoA <=> Crotonoyl-CoA. Glutaryl-CoA + Electron-transferring flavoprotein <=> Crotonoyl-CoA + Reduced electron-transferring flavoprotein + CO2 (R02488, EC 1.3.8.6). Catalysed by glutaryl-CoA dehydrogenase: P40_06305.
  Indole <=> L-Tryptophan. L-Serine + Indole <=> L-Tryptophan + H2O (R00674, EC 4.2.1.20). Catalysed by tryptophan synthase alpha chain: P40_12775; tryptophan synthase beta chain: P40_12780; tryptophan synthase beta chain: P40_09385.
  S-Adenosyl-L-methionine <=> S-Adenosylmethioninamine. S-Adenosyl-L-methionine + H+ <=> S-Adenosylmethioninamine + CO2 (R00178, EC 4.1.1.50). Catalysed by S-adenosylmethionine decarboxylase: P40_04790.
  Shikimate <=> 3-Dehydroshikimate. Shikimate + PQQ <=> 3-Dehydroshikimate + PQQH2 (R02415, EC 1.1.5.8). Catalysed by quinate dehydrogenase (quinone): P40_06280.
  Urea <=> Urea-1-carboxylate. ATP + Urea + HCO3- <=> ADP + Orthophosphate + Urea-1-carboxylate (R00774, EC 6.3.4.6). Catalysed by urea/guanidine carboxylase: P40_03480, P40_05525.
  Urea-1-carboxylate <=> CO2. Urea-1-carboxylate + H2O <=> 2 CO2 + 2 Ammonia (R00005, EC 3.5.1.54). Catalysed by allophanate hydrolase: P40_03485.
  L-Arginine <=> Agmatine. L-Arginine <=> Agmatine + CO2 (R00566, EC 4.1.1.19). Catalysed by arginine decarboxylase: P40_20295.
  Prephenate <=> 3-(4-Hydroxyphenyl)pyruvate. Prephenate + NAD+ <=> 3-(4-Hydroxyphenyl)pyruvate + CO2 + NADH + H+ (R01728, EC 1.3.1.12). Catalysed by cyclohexadieny/prephenate dehydrogenase / 3-phosphoshikimate 1-carboxyvinyltransferase: P40_13815.
  Isocitrate <=> 2-Oxoglutarate. Isocitrate + NAD+ <=> 2-Oxoglutarate + CO2 + NADH + H+ (R00709, EC 1.1.1.41). Catalysed by isocitrate dehydrogenase (NAD+): P40_03350.
  Isocitrate <=> Oxalosuccinate. Isocitrate + NADP+ <=> Oxalosuccinate + NADPH + H+ (R01899, EC 1.1.1.42). Catalysed by isocitrate dehydrogenase: P40_09425.
  Oxalosuccinate <=> 2-Oxoglutarate. Oxalosuccinate <=> 2-Oxoglutarate + CO2 (R00268, EC 1.1.1.42). Catalysed by isocitrate dehydrogenase: P40_09425.
  (S)-Malate <=> Fumarate. (S)-Malate <=> Fumarate + H2O (R01082, EC 4.2.1.2). Catalysed by fumarate hydratase, class I: P40_12455; fumarate hydratase, class II: aspA (P40_21670).
  D-Glucose 1-phosphate <=> alpha-D-Glucose 6-phosphate (R00959, EC 5.4.2.2). Catalysed by phosphomannomutase / phosphoglucomutase: P40_08160, P40_08320.
  alpha-D-Glucose 6-phosphate <=> beta-D-Glucose 6-phosphate (R02739, EC 5.3.1.9). Catalysed by glucose-6-phosphate isomerase: P40_08155.
  alpha-D-Glucose 6-phosphate <=> beta-D-Fructose 6-phosphate (R02740, EC 5.3.1.9). Catalysed by glucose-6-phosphate isomerase: P40_08155.
  alpha-D-Glucose 6-phosphate <=> D-Fructose 6-phosphate (R13199, EC 5.3.1.9). Catalysed by glucose-6-phosphate isomerase: P40_08155.
  D-Glucose 1-phosphate <=> D-Glucose 6-phosphate (R08639, EC 5.4.2.2). Catalysed by phosphomannomutase / phosphoglucomutase: P40_08160, P40_08320.
  D-Glucono-1,5-lactone <=> D-Gluconic acid. D-Glucono-1,5-lactone + H2O <=> D-Gluconic acid (R01519, EC 3.1.1.17). Catalysed by gluconolactonase: P40_07665, P40_15360.
  D-Glucose <=> D-Glucono-1,5-lactone. D-Glucose + Ubiquinone <=> D-Glucono-1,5-lactone + Ubiquinol (R06620, EC 1.1.5.2). Catalysed by quinoprotein glucose dehydrogenase: P40_02435, P40_15830.
  D-Glucose 6-phosphate <=> D-Fructose 6-phosphate (R00771, EC 5.3.1.9). Catalysed by glucose-6-phosphate isomerase: P40_08155.
  1D-myo-Inositol 3-phosphate <=> myo-Inositol. 1D-myo-Inositol 3-phosphate + H2O <=> myo-Inositol + Orthophosphate (R01187, EC 3.1.3.25). Catalysed by myo-inositol-1(or 4)-monophosphatase: P40_17200.
  L-Homoserine <=> O-Succinyl-L-homoserine. Succinyl-CoA + L-Homoserine <=> CoA + O-Succinyl-L-homoserine (R01777, EC 2.3.1.46). Catalysed by homoserine O-acetyltransferase/O-succinyltransferase: metX (P40_01110).
  Succinate <=> Succinyl-CoA. ATP + Succinate + CoA <=> ADP + Orthophosphate + Succinyl-CoA (R00405, EC 6.2.1.5). Catalysed by succinyl-CoA synthetase alpha subunit: P40_12950; succinyl-CoA synthetase beta subunit: sucC (P40_12955).
  Succinate <=> Fumarate. Quinone + Succinate <=> Hydroquinone + Fumarate (R02164, EC 1.3.5.1). Catalysed by succinate dehydrogenase flavoprotein subunit: sdhA (P40_12980); succinate dehydrogenase iron-sulfur subunit: sdhB (P40_06075), sdhB (P40_12975); succinate dehydrogenase cytochrome b subunit: P40_12990; succinate dehydrogenase membrane anchor subunit: P40_12985.
  L-Threonine <=> 2-Oxobutanoate. L-Threonine <=> 2-Oxobutanoate + Ammonia (R00996, EC 4.3.1.19). Catalysed by threonine dehydratase: P40_01335.
  beta-Citronellol <=> (R)-(+)-Citronellal. beta-Citronellol + NAD+ <=> (R)-(+)-Citronellal + NADH + H+ (R10125, EC 1.1.1.-). Catalysed by citronellol/citronellal dehydrogenase: P40_08560; citronellol/citronellal dehydrogenase: P40_17990.
  Penicillin <=> Penicilloic acid. Penicillin + H2O <=> Penicilloic acid (R06363, EC 3.5.2.6). Catalysed by beta-lactamase class A: P40_16010.
  Fe-coproporphyrin III <=> Coproporphyrin III. Fe-coproporphyrin III + 2 H+ <=> Coproporphyrin III + Fe2+ (R11329, EC 4.99.1.9). Catalysed by protoporphyrin/coproporphyrin ferrochelatase: hemH.
  Aminofructose 6-phosphate <=> Iminoerythrose 4-phosphate. Aminofructose 6-phosphate + D-Ribose 5-phosphate <=> Iminoerythrose 4-phosphate + Sedoheptulose 7-phosphate (R06590, EC 2.2.1.1). Catalysed by transketolase: P40_01275.
  AMP <=> ADP. ATP + AMP <=> 2 ADP (R00127, EC 2.7.4.3). Catalysed by adenylate kinase: P40_07250.
  IMP <=> 1-(5'-Phosphoribosyl)-5-formamido-4-imidazolecarboxamide. IMP + H2O <=> 1-(5'-Phosphoribosyl)-5-formamido-4-imidazolecarboxamide (R01127, EC 3.5.4.10). Catalysed by phosphoribosylaminoimidazolecarboxamide formyltransferase / IMP cyclohydrolase: purH (P40_04820).
  IMP <=> Xanthosine 5'-phosphate. IMP + NAD+ + H2O <=> Xanthosine 5'-phosphate + NADH + H+ (R01130, EC 1.1.1.205). Catalysed by IMP dehydrogenase: P40_05755.
  Xanthosine 5'-phosphate <=> Xanthine. Xanthosine 5'-phosphate + Diphosphate <=> Xanthine + 5-Phospho-alpha-D-ribose 1-diphosphate (R02142, EC 2.4.2.8). Catalysed by hypoxanthine phosphoribosyltransferase: P40_08705.
  Xanthosine 5'-phosphate <=> Xanthosine. Xanthosine 5'-phosphate + H2O <=> Xanthosine + Orthophosphate (R02719, EC 3.1.3.5). Catalysed by 5'-nucleotidase: P40_10765; 5'/3'-nucleotidase: P40_07790; 5'-nucleotidase / UDP-sugar diphosphatase: P40_03935, P40_11415.
  Xanthosine <=> Xanthine. Xanthosine + Orthophosphate <=> Xanthine + alpha-D-Ribose 1-phosphate (R02297, EC 2.4.2.1). Catalysed by purine/pyrimidine-nucleoside phosphorylase: P40_01195.
  Sulfate <=> Adenylyl sulfate. ATP + Sulfate <=> Diphosphate + Adenylyl sulfate (R00529, EC 2.7.7.4). Catalysed by sulfate adenylyltransferase: sat (P40_16720).
  Ethanol <=> Acetaldehyde. Ethanol + NADP+ <=> Acetaldehyde + NADPH + H+ (R00746, EC 1.1.1.2). Catalysed by alcohol dehydrogenase (NADP+): P40_01805.
  Ethanol <=> Acetaldehyde. Ethanol + NAD+ <=> Acetaldehyde + NADH + H+ (R00754, EC 1.1.1.1). Catalysed by S-(hydroxymethyl)glutathione dehydrogenase / alcohol dehydrogenase: P40_01235; alcohol dehydrogenase, propanol-preferring: P40_07750, P40_12040.
  5-Phosphoribosylamine <=> 5-Phospho-alpha-D-ribose 1-diphosphate. 5-Phosphoribosylamine + Diphosphate + L-Glutamate <=> L-Glutamine + 5-Phospho-alpha-D-ribose 1-diphosphate + H2O (R01072, EC 2.4.2.14). Catalysed by amidophosphoribosyltransferase: P40_12750.
  L-Leucine <=> 4-Methyl-2-oxopentanoate. L-Leucine + H2O + NAD+ <=> 4-Methyl-2-oxopentanoate + Ammonia + NADH + H+ (R01088, EC 1.4.1.9). Catalysed by leucine dehydrogenase: P40_08740.
  L-Leucine <=> 4-Methyl-2-oxopentanoate. L-Leucine + 2-Oxoglutarate <=> 4-Methyl-2-oxopentanoate + L-Glutamate (R01090, EC 2.6.1.42). Catalysed by branched-chain amino acid aminotransferase: P40_02990.
  Butanoyl-CoA <=> Crotonoyl-CoA. Butanoyl-CoA + FAD <=> FADH2 + Crotonoyl-CoA (R01175, EC 1.3.8.7). Catalysed by acyl-CoA dehydrogenase: P40_00610, P40_02230, P40_02685, P40_04490, P40_06830, P40_07640, P40_09615, P40_09645, P40_09890, P40_11635, P40_12000, P40_13950, P40_16635, P40_19175, P40_20530.
  Apo-[acyl-carrier protein] <=> Acyl-carrier protein. CoA + Apo-[acyl-carrier protein] <=> Adenosine 3',5'-bisphosphate + Acyl-carrier protein (R01625, EC 2.7.8.7). Catalysed by enterobactin synthetase component D / holo-[acyl-carrier protein] synthase: P40_04380.
  (S)-3-Hydroxybutanoyl-CoA <=> Acetoacetyl-CoA. (S)-3-Hydroxybutanoyl-CoA + NAD+ <=> Acetoacetyl-CoA + NADH + H+ (R01975, EC 1.1.1.35). Catalysed by 3-hydroxyacyl-CoA dehydrogenase / enoyl-CoA hydratase / 3-hydroxybutyryl-CoA epimerase: P40_13525; 3-hydroxyacyl-CoA dehydrogenase / enoyl-CoA hydratase / 3-hydroxybutyryl-CoA epimerase / enoyl-CoA isomerase: fadB (P40_07025).
  N-Acetylornithine <=> N-Acetyl-L-glutamate 5-semialdehyde. N-Acetylornithine + 2-Oxoglutarate <=> N-Acetyl-L-glutamate 5-semialdehyde + L-Glutamate (R02283, EC 2.6.1.11). Catalysed by acetylornithine/N-succinyldiaminopimelate aminotransferase: P40_15300.
  Long-chain acyl-CoA <=> Long-chain alcohol. Long-chain acyl-CoA + 2 NADPH + 2 H+ <=> Long-chain alcohol + 2 NADP+ + CoA (R10104, EC 1.2.1.84). Catalysed by alcohol-forming fatty acyl-CoA reductase: P40_18040.
  Long-chain alcohol <=> Wax ester. Long-chain acyl-CoA + Long-chain alcohol <=> CoA + Wax ester (R13459, EC 2.3.1.75). Catalysed by wax synthase / diacylglycerol O-acyltransferase: P40_21630.
  (R,R)-Butane-2,3-diol <=> (R)-Acetoin. (R,R)-Butane-2,3-diol + NAD+ <=> (R)-Acetoin + NADH + H+ (R02946, EC 1.1.1.4). Catalysed by (R,R)-butanediol dehydrogenase / meso-butanediol dehydrogenase / diacetyl reductase: P40_01460; meso-butanediol dehydrogenase / (S,S)-butanediol dehydrogenase / diacetyl reductase: P40_05520.
  (S)-3-Hydroxybutanoyl-CoA <=> Crotonoyl-CoA. (S)-3-Hydroxybutanoyl-CoA <=> Crotonoyl-CoA + H2O (R03026, EC 4.2.1.17). Catalysed by 3-hydroxyacyl-CoA dehydrogenase / enoyl-CoA hydratase / 3-hydroxybutyryl-CoA epimerase: P40_13525; 3-hydroxyacyl-CoA dehydrogenase / enoyl-CoA hydratase / 3-hydroxybutyryl-CoA epimerase / enoyl-CoA isomerase: fadB.
  (S)-2-Methylbutanoyl-CoA <=> 2-Methylbut-2-enoyl-CoA. (S)-2-Methylbutanoyl-CoA + Acceptor <=> 2-Methylbut-2-enoyl-CoA + Reduced acceptor (R03172, EC 1.3.8.7). Catalysed by acyl-CoA dehydrogenase: P40_00610, P40_02230, P40_02685, P40_04490, P40_06830, P40_07640, P40_09615, P40_09645, P40_09890, P40_11635, P40_12000, P40_13950, P40_16635, P40_19175, P40_20530.
  Links (S)-2-Methylbutanoyl-CoA and CoA. (S)-2-Methylbutanoyl-CoA + Enzyme N6-(dihydrolipoyl)lysine <=> CoA + [Dihydrolipoyllysine-residue (2-methylpropanoyl)transferase] S-(2-methylbutanoyl)dihydrolipoyllysine (R03174, EC 2.3.1.168). Catalysed by 2-oxoisovalerate dehydrogenase E2 component (dihydrolipoyl transacylase): P40_08725.
  (S,S)-Butane-2,3-diol <=> (S)-Acetoin. (S,S)-Butane-2,3-diol + NAD+ <=> (S)-Acetoin + NADH + H+ (R03707, EC 1.1.1.76). Catalysed by meso-butanediol dehydrogenase / (S,S)-butanediol dehydrogenase / diacetyl reductase: P40_05520; meso-butanediol dehydrogenase / (S,S)-butanediol dehydrogenase / diacetyl reductase: P40_07685.
  5-Phosphoribosylamine <=> 5'-Phosphoribosylglycinamide. ATP + 5-Phosphoribosylamine + Glycine <=> ADP + Orthophosphate + 5'-Phosphoribosylglycinamide (R04144, EC 6.3.4.13). Catalysed by phosphoribosylamine---glycine ligase: P40_04815.
  5'-Phosphoribosylglycinamide <=> 5'-Phosphoribosyl-N-formylglycinamide. 10-Formyltetrahydrofolate + 5'-Phosphoribosylglycinamide <=> Tetrahydrofolate + 5'-Phosphoribosyl-N-formylglycinamide (R04325, EC 2.1.2.2). Catalysed by phosphoribosylglycinamide formyltransferase 1: P40_13575.
  5'-Phosphoribosyl-N-formylglycinamide <=> 2-(Formamido)-N1-(5'-phosphoribosyl)acetamidine. ATP + 5'-Phosphoribosyl-N-formylglycinamide + L-Glutamine + H2O <=> ADP + Orthophosphate + 2-(Formamido)-N1-(5'-phosphoribosyl)acetamidine + L-Glutamate (R04463, EC 6.3.5.3). Catalysed by phosphoribosylformylglycinamidine synthase: P40_06515.
  2-(Formamido)-N1-(5'-phosphoribosyl)acetamidine <=> Aminoimidazole ribotide. ATP + 2-(Formamido)-N1-(5'-phosphoribosyl)acetamidine <=> ADP + Orthophosphate + Aminoimidazole ribotide (R04208, EC 6.3.3.1). Catalysed by phosphoribosylformylglycinamidine cyclo-ligase: P40_13570.
  Aminoimidazole ribotide <=> 5-Carboxyamino-1-(5-phospho-D-ribosyl)imidazole. ATP + Aminoimidazole ribotide + HCO3- <=> ADP + Orthophosphate + 5-Carboxyamino-1-(5-phospho-D-ribosyl)imidazole (R07404, EC 6.3.4.18). Catalysed by 5-(carboxyamino)imidazole ribonucleotide synthase: P40_00775.
  5-Carboxyamino-1-(5-phospho-D-ribosyl)imidazole <=> 1-(5-Phospho-D-ribosyl)-5-amino-4-imidazolecarboxylate (R07405, EC 5.4.99.18). Catalysed by 5-(carboxyamino)imidazole ribonucleotide mutase: P40_00770.
  1-(5-Phospho-D-ribosyl)-5-amino-4-imidazolecarboxylate <=> 1-(5'-Phosphoribosyl)-5-amino-4-(N-succinocarboxamide)-imidazole. ATP + 1-(5-Phospho-D-ribosyl)-5-amino-4-imidazolecarboxylate + L-Aspartate <=> ADP + Orthophosphate + 1-(5'-Phosphoribosyl)-5-amino-4-(N-succinocarboxamide)-imidazole (R04591, EC 6.3.2.6). Catalysed by phosphoribosylaminoimidazole-succinocarboxamide synthase: P40_15005.
  1-(5'-Phosphoribosyl)-5-amino-4-(N-succinocarboxamide)-imidazole <=> 1-(5'-Phosphoribosyl)-5-amino-4-imidazolecarboxamide. 1-(5'-Phosphoribosyl)-5-amino-4-(N-succinocarboxamide)-imidazole <=> Fumarate + 1-(5'-Phosphoribosyl)-5-amino-4-imidazolecarboxamide (R04559, EC 4.3.2.2). Catalysed by adenylosuccinate lyase: P40_09400.
  1-(5'-Phosphoribosyl)-5-amino-4-imidazolecarboxamide <=> 1-(5'-Phosphoribosyl)-5-formamido-4-imidazolecarboxamide. 10-Formyltetrahydrofolate + 1-(5'-Phosphoribosyl)-5-amino-4-imidazolecarboxamide <=> Tetrahydrofolate + 1-(5'-Phosphoribosyl)-5-formamido-4-imidazolecarboxamide (R04560, EC 2.1.2.3). Catalysed by phosphoribosylaminoimidazolecarboxamide formyltransferase / IMP cyclohydrolase: purH.
  5'-Phosphoribosylglycinamide <=> 5'-Phosphoribosyl-N-formylglycinamide. Formate + ATP + 5'-Phosphoribosylglycinamide <=> ADP + Orthophosphate + 5'-Phosphoribosyl-N-formylglycinamide (R06974, EC 6.3.1.21). Catalysed by phosphoribosylglycinamide formyltransferase 2: purT (P40_06500).
  (2S,3S)-3-Hydroxy-2-methylbutanoyl-CoA <=> 2-Methylacetoacetyl-CoA. (2S,3S)-3-Hydroxy-2-methylbutanoyl-CoA + NAD+ <=> 2-Methylacetoacetyl-CoA + NADH + H+ (R04203, EC 1.1.1.178, 1.1.1.35). Catalysed by 3-hydroxyacyl-CoA dehydrogenase / enoyl-CoA hydratase / 3-hydroxybutyryl-CoA epimerase: P40_13525; 3-hydroxyacyl-CoA dehydrogenase / enoyl-CoA hydratase / 3-hydroxybutyryl-CoA epimerase / enoyl-CoA isomerase: fadB; 3-hydroxyacyl-CoA dehydrogenase / 3-hydroxy-2-methylbutyryl-CoA dehydrogenase: P40_15700.
  (2S,3S)-3-Hydroxy-2-methylbutanoyl-CoA <=> 2-Methylbut-2-enoyl-CoA. (2S,3S)-3-Hydroxy-2-methylbutanoyl-CoA <=> 2-Methylbut-2-enoyl-CoA + H2O (R04204, EC 4.2.1.17). Catalysed by 3-hydroxyacyl-CoA dehydrogenase / enoyl-CoA hydratase / 3-hydroxybutyryl-CoA epimerase: P40_13525; 3-hydroxyacyl-CoA dehydrogenase / enoyl-CoA hydratase / 3-hydroxybutyryl-CoA epimerase / enoyl-CoA isomerase: fadB.
  2-Octaprenyl-6-methoxy-1,4-benzoquinone <=> 2-Octaprenyl-3-methyl-6-methoxy-1,4-benzoquinone. 2-Octaprenyl-6-methoxy-1,4-benzoquinone + S-Adenosyl-L-methionine <=> 2-Octaprenyl-3-methyl-6-methoxy-1,4-benzoquinone + S-Adenosyl-L-homocysteine (R04990). Catalysed by demethylmenaquinone methyltransferase / 2-methoxy-6-polyprenyl-1,4-benzoquinol methylase: P40_02955.
  Ethanol <=> Acetaldehyde. Ethanol + 2 Ferricytochrome c <=> 2 Ferrocytochrome c + Acetaldehyde + 2 H+ (R05198, EC 1.1.2.8). Catalysed by alcohol dehydrogenase (cytochrome c): P40_07725.
  2-Octaprenyl-3-methyl-5-hydroxy-6-methoxy-1,4-benzoquinone <=> Ubiquinone-8. 2-Octaprenyl-3-methyl-5-hydroxy-6-methoxy-1,4-benzoquinone + S-Adenosyl-L-methionine <=> Ubiquinone-8 + S-Adenosyl-L-homocysteine (R05614, EC 2.1.1.64). Catalysed by 2-polyprenyl-6-hydroxyphenyl methylase / 3-demethylubiquinone-9 3-methyltransferase: P40_13845.
  meso-2,3-Butanediol <=> (S)-Acetoin. meso-2,3-Butanediol + NAD+ <=> (S)-Acetoin + NADH + H+ (R10504, EC 1.1.1.-). Catalysed by (R,R)-butanediol dehydrogenase / meso-butanediol dehydrogenase / diacetyl reductase: P40_01460.
  meso-2,3-Butanediol <=> (R)-Acetoin. meso-2,3-Butanediol + NAD+ <=> (R)-Acetoin + NADH + H+ (R10505, EC 1.1.1.-). Catalysed by meso-butanediol dehydrogenase / (S,S)-butanediol dehydrogenase / diacetyl reductase: P40_05520; meso-butanediol dehydrogenase / (S,S)-butanediol dehydrogenase / diacetyl reductase: P40_07685.
  UDP-glucose <=> D-Glucose 1-phosphate. UTP + D-Glucose 1-phosphate <=> Diphosphate + UDP-glucose (R00289, EC 2.7.7.9). Catalysed by UTP--glucose-1-phosphate uridylyltransferase: P40_08145.
  (S)-3-Methyl-2-oxopentanoic acid + Enzyme N6-(lipoyl)lysine <=> [Dihydrolipoyllysine-residue (2-methylpropanoyl)transferase] S-(2-methylbutanoyl)dihydrolipoyllysine + CO2 (R04225, EC 1.2.4.4). Catalysed by 2-oxoisovalerate dehydrogenase E1 component subunit alpha: P40_08735; 2-oxoisovalerate dehydrogenase E1 component subunit beta: P40_08730.
  Enzyme N6-(dihydrolipoyl)lysine + NAD+ <=> Enzyme N6-(lipoyl)lysine + NADH + H+ (R07618, EC 1.8.1.4). Catalysed by dihydrolipoyl dehydrogenase: P40_12960.

Other genes on the map
  P40_05290: sulfurtransferase [K02439; EC 2.8.1.1]
  P40_13205: phosphate acyltransferase [K03621; EC 2.3.1.274]
  P40_08865: acyltransferase [K12251; EC 3.5.1.53]
  P40_14235: 2-(all-trans-polyprenyl)phenol 6-hydroxylase (prephenate) accessory factor UbiT [K24843]

The pathway described above: Biosynthesis of secondary metabolites - Alloalcanivorax xenomutans
KEGG pathway axe01110

Modules complete in this genome
  Valine/isoleucine biosynthesis, pyruvate => valine / 2-oxobutanoate => isoleucine (M00019)
  Shikimate pathway, phosphoenolpyruvate + erythrose-4P => chorismate (M00022)
  Tryptophan biosynthesis, chorismate => tryptophan (M00023)
  Riboflavin biosynthesis, plants and bacteria, GTP => riboflavin/FMN/FAD (M00125)
  Histidine biosynthesis, PRPP => histidine (M00026)
  Glyoxylate cycle (M00012)
  Ubiquinone biosynthesis, prokaryotes, chorismate (+ polyprenyl-PP) => ubiquinol (M00117)
  Pantothenate biosynthesis, valine/L-aspartate => pantothenate (M00119)
  Threonine biosynthesis, aspartate => homoserine => threonine (M00018)
  Heme biosynthesis, plants and bacteria, glutamate => heme (M00121)
  Leucine biosynthesis, 2-oxoisovalerate => 2-oxoisocaproate (M00432)
  Siroheme biosynthesis, glutamyl-tRNA => siroheme (M00846)
  Ubiquinone biosynthesis, O2-independent, prokaryotes, chorismate (+ polyprenyl-PP) => ubiquinol (M00989)
